Biosynthesis of nucleotide sugars - Leucobacter rhizosphaerae
KEGG pathway lrp01250
Organism: Leucobacter rhizosphaerae (Prokaryotes > Bacteria > Actinomycetota > Leucobacter)
The steps and any description are KEGG's general ones. This genome's genes are matched to them by orthology.
Class: Pathway map

## UDP-MurNAc biosynthesis, Fru-6P => UDP-MurNAc (module M00995, complete in this genome)
1. D-Fructose 6-phosphate => D-Glucosamine 6-phosphate. L-Glutamine + D-Fructose 6-phosphate <=> L-Glutamate + D-Glucosamine 6-phosphate (R00768, EC 2.6.1.16). Catalysed by glutamine---fructose-6-phosphate transaminase (isomerizing): glmS (MUN76_05100).
2. D-Glucosamine 6-phosphate => alpha-D-Glucosamine 1-phosphate. alpha-D-Glucosamine 1-phosphate <=> D-Glucosamine 6-phosphate (R02060, EC 5.4.2.10). Catalysed by phosphoglucosamine mutase: glmM (MUN76_05115).
3. alpha-D-Glucosamine 1-phosphate => N-Acetyl-alpha-D-glucosamine 1-phosphate. Acetyl-CoA + alpha-D-Glucosamine 1-phosphate <=> CoA + N-Acetyl-alpha-D-glucosamine 1-phosphate (R05332, EC 2.3.1.157). Catalysed by bifunctional UDP-N-acetylglucosamine pyrophosphorylase / glucosamine-1-phosphate N-acetyltransferase: glmU (MUN76_14975).
4. N-Acetyl-alpha-D-glucosamine 1-phosphate => UDP-N-acetyl-alpha-D-glucosamine. UTP + N-Acetyl-alpha-D-glucosamine 1-phosphate <=> Diphosphate + UDP-N-acetyl-alpha-D-glucosamine (R00416, EC 2.7.7.23). Catalysed by bifunctional UDP-N-acetylglucosamine pyrophosphorylase / glucosamine-1-phosphate N-acetyltransferase: glmU.
5. UDP-N-acetyl-alpha-D-glucosamine => UDP-N-acetyl-3-(1-carboxyvinyl)-D-glucosamine. Phosphoenolpyruvate + UDP-N-acetyl-alpha-D-glucosamine <=> UDP-N-acetyl-3-(1-carboxyvinyl)-D-glucosamine + Orthophosphate (R00660, EC 2.5.1.7). Catalysed by UDP-N-acetylglucosamine 1-carboxyvinyltransferase: murA (MUN76_01710).
6. UDP-N-acetyl-3-(1-carboxyvinyl)-D-glucosamine => UDP-N-acetylmuramate. UDP-N-acetylmuramate + NAD+ <=> UDP-N-acetyl-3-(1-carboxyvinyl)-D-glucosamine + NADH + H+ (R03191, EC 1.3.1.98). Catalysed by UDP-N-acetylmuramate dehydrogenase: MUN76_07390. Alternatively: UDP-N-acetylmuramate + NADP+ <=> UDP-N-acetyl-3-(1-carboxyvinyl)-D-glucosamine + NADPH + H+ (R03192, EC 1.3.1.98). Catalysed by UDP-N-acetylmuramate dehydrogenase: MUN76_07390.

## GDP-Man biosynthesis, Fru-6P => GDP-Man (module M01000, complete in this genome)
1. D-Fructose 6-phosphate <=> D-Mannose 6-phosphate. D-Mannose 6-phosphate <=> D-Fructose 6-phosphate (R00772, EC 5.3.1.8). Catalysed by mannose-6-phosphate isomerase: MUN76_00320, manA (MUN76_12950).
2. D-Mannose 6-phosphate <=> D-Mannose 1-phosphate (R01818, EC 5.4.2.8). Catalysed by phosphomannomutase: MUN76_12295.
3. D-Mannose 1-phosphate => GDP-mannose. GTP + D-Mannose 1-phosphate <=> Diphosphate + GDP-mannose (R00885, EC 2.7.7.13). Catalysed by mannose-1-phosphate guanylyltransferase: MUN76_12245.

## UDP-Glc biosynthesis, Glc => UDP-Glc (module M00549, partly present)
1. alpha-D-Glucose => alpha-D-Glucose 6-phosphate. ATP + alpha-D-Glucose <=> ADP + alpha-D-Glucose 6-phosphate (R01786, EC 2.7.1.2). Catalysed by glucokinase: MUN76_07195.
2. alpha-D-Glucose 6-phosphate => D-Glucose 1-phosphate. Reaction R00959. No gene is listed for this step.
3. D-Glucose 1-phosphate => UDP-glucose. UTP + D-Glucose 1-phosphate <=> Diphosphate + UDP-glucose (R00289, EC 2.7.7.9). Catalysed by UTP--glucose-1-phosphate uridylyltransferase: MUN76_13200.

## dTDP-L-Rha biosynthesis, Glc-1P => dTDP-L-Rha (module M00793, partly present)
1. D-Glucose 1-phosphate => dTDP-glucose. dTTP + D-Glucose 1-phosphate <=> Diphosphate + dTDP-glucose (R02328, EC 2.7.7.24). Catalysed by glucose-1-phosphate thymidylyltransferase: rfbA (MUN76_12820).
2. dTDP-glucose => dTDP-4-oxo-6-deoxy-D-glucose. dTDP-glucose <=> dTDP-4-oxo-6-deoxy-D-glucose + H2O (R06513, EC 4.2.1.46). Catalysed by dTDP-glucose 4,6-dehydratase: rfbB (MUN76_12805).
3. dTDP-4-oxo-6-deoxy-D-glucose => dTDP-4-dehydro-beta-L-rhamnose. Reaction R06514. No gene is listed for this step.
4. dTDP-4-dehydro-beta-L-rhamnose => dTDP-L-rhamnose. Reaction R02777. No gene is listed for this step.

## Further reactions
UDP-glucose <=> UDP-alpha-D-galactose (R00291, EC 5.1.3.2). Catalysed by UDP-glucose 4-epimerase: galE (MUN76_12935).
dTDP-6-deoxy-beta-L-talose <=> dTDP-L-rhamnose (R10279, EC 5.1.3.25). Catalysed by dTDP-L-rhamnose 4-epimerase: MUN76_12865.
alpha-D-Glucose 6-phosphate <=> D-Fructose 6-phosphate (R13199, EC 5.3.1.9). Catalysed by glucose-6-phosphate isomerase: MUN76_02980.

## Modules complete in this genome
UDP-GlcNAc biosynthesis, prokaryotes, Fru-6P => UDP-GlcNAc (M00909)
UDP-MurNAc biosynthesis, Fru-6P => UDP-MurNAc (M00995)
GDP-Man biosynthesis, Fru-6P => GDP-Man (M01000)
